One subsystem of AGORA2 Salmonella enterica subsp enterica serovar Montevideo str 609460, a genome-scale metabolic model of Salmonella enterica subsp enterica serovar Montevideo str 609460, version 2.01: 46 reactions and 67 genes.

1. 1-Pyrroline-4-hydroxy-2-carboxylate aminohydrolase (decyclizing), EC 3.5.4.22
   1-Pyrroline-4-hydroxy-2-carboxylate + H2O + H+ ⇌ 2,5-Dioxopentanoate + Ammonium  (cytosol)
   Genes: SEEM460_RS29915
   MetaNetX MNXR93752

2. 5-deoxyadenosine nuclosidase
   5-Deoxyadenosine + H2O → 5-deoxyribose + Adenine  (cytosol)

3. acetylornithine transaminase, EC 2.6.1.11
   N(2)-acetyl-L-ornithine + 2-Oxoglutarate ⇌ 2-acetamido-5-oxopentanoate + L-glutamate  (cytosol)
   Genes: 859198.4.4606_7.peg
   MetaNetX MNXR30610

4. glutamate 5-kinase, EC 2.7.2.11
   ATP + L-glutamate → ADP + L-Glutamate 5-phosphate  (cytosol)
   Genes: 859198.4.1766.peg
   MetaNetX MNXR32778

5. Glutamate-5-semialdehyde dehydrogenase, reversible, EC 1.2.1.41
   L-Glutamate 5-phosphate + H+ + NADPH ⇌ L-Glutamate 5-semialdehyde + NADP+ + phosphate  (cytosol)
   Genes: 859198.4.1765.peg
   MetaNetX MNXR2454

6. ornithine transacetylase, EC 2.3.1.35
   N(2)-acetyl-L-ornithine + L-glutamate ⇌ N-acetyl-L-glutamate(2-) + Ornithine  (cytosol)
   Genes: 859198.4.4605_17.peg
   MetaNetX MNXR32051

7. acetylglutamate kinase, EC 2.7.2.8
   N-acetyl-L-glutamate(2-) + ATP → N-acetyl-L-gamma-glutamyl phosphate(3-) + ADP  (cytosol)
   Genes: (SEEM460_RS45220 or WP_001068659.1) or (WP_001068659.1 or SEEM460_RS45220)
   MetaNetX MNXR382

8. L-Arginine:glycine amidinotransferase
   4-Aminobutanoate + L-arginine ⇌ 4-Guanidinobutanoate + Ornithine  (cytosol)
   Genes: SEEM460_RS42915 or WP_000130179.1 or SEEM460_RS42595 or SEEM460_RS45190

9. 4-Guanidinobutanoate amidinohydrolase
   4-Guanidinobutanoate + H2O ⇌ 4-Aminobutanoate + Urea  (cytosol)
   Genes: SEEM460_RS27940 or WP_001180672.1

10. Adenosylmethionine Decarboxylase, EC 4.1.1.50
   S-Adenosyl-L-methionine + H+ → S-Adenosylmethioninamine + CO2  (cytosol)
   Genes: SEEM460_RS43670
   Rhea 15984; KEGG R00178; MetaNetX MNXR95455

11. allophanate hydrolase, EC 3.5.1.54
   Allophanate + H2O + 3 H+ → 2 CO2 + 2 Ammonium  (cytosol)
   Genes: SEEM460_RS37730 and SEEM460_RS37725
   MetaNetX MNXR81667

12. amidase, EC 3.5.1.4
   4-Guanidinobutanamide + H2O → 4-Guanidinobutanoate + Ammonium  (cytosol)
   Genes: SEEM460_RS32150
   MetaNetX MNXR81677

13. amidase, EC 3.5.1.4
   H2O + 2-Phenylacetamide → Ammonium + phenylacetate  (cytosol)
   Genes: SEEM460_RS32150
   MetaNetX MNXR81678

14. amidase, EC 3.5.1.4
   Acetamide + H2O → Acetate + Ammonium  (cytosol)
   Genes: SEEM460_RS32150
   MetaNetX MNXR81680

15. amidase, EC 3.5.1.4
   Acrylamide + H2O → acrylate + Ammonium  (cytosol)
   Genes: SEEM460_RS32150
   MetaNetX MNXR81681

16. Arginine deiminase, EC 3.5.3.6
   L-arginine + H2O → L-citrulline + Ammonium  (cytosol)
   Genes: (WP_000410844.1 or SEEM460_RS40435) or (SEEM460_RS40435 or WP_000410844.1)
   MetaNetX MNXR81722

17. arginine decarboxylase, EC 4.1.1.19
   L-arginine + H+ → agmatinium(2+) + CO2  (cytosol)
   Genes: SEEM460_RS41300 or SEEM460_RS36325 or (WP_000978690.1 or WP_001278580.1)
   MetaNetX MNXR778

18. agmatinase, EC 3.5.3.11
   agmatinium(2+) + H2O → Putrescine + Urea  (cytosol)
   Genes: SEEM460_RS36330 or WP_000105550.1
   MetaNetX MNXR558

19. Spermidine:putrescine 4-aminobutyltransferase
   Putrescine + Spermidine ⇌ trimethylenediaminium + Homospermidine  (cytosol)
   Genes: SEEM460_RS45150 or WP_000197213.1 or SEEM460_RS41940

20. Putrescine:putrescine 4-aminobutyltransferase (ammonia-forming)
   2 Putrescine ⇌ Homospermidine + Ammonium  (cytosol)
   Genes: WP_000197213.1 or SEEM460_RS45150 or SEEM460_RS41940

21. Putrescine Transaminase, EC 2.6.1.29
   2-Oxoglutarate + Putrescine → 4-Aminobutanal + L-glutamate  (cytosol)
   Genes: SEEM460_RS35645 or WP_000581214.1
   MetaNetX MNXR32288

22. Arginine racemase
   L-arginine ⇌ D-arginine  (cytosol)
   Genes: SEEM460_RS26740 or SEEM460_RS30740

23. Arginine succinyltransferase, EC 2.3.1.109
   L-arginine + Succinyl-CoA → CoA + H+ + N2-Succinyl-L-arginine  (cytosol)
   Genes: WP_001263885.1 or SEEM460_RS28955
   MetaNetX MNXR879

24. Succinylarginine dihydrolase, EC 2.6.1.69
   2 H2O + 2 H+ + N2-Succinyl-L-arginine → CO2 + 2 Ammonium + N2-Succinyl-L-ornithine  (cytosol)
   Genes: (WP_000123953.1 or SEEM460_RS28945) or (WP_000410844.1 or SEEM460_RS40435)
   MetaNetX MNXR84149

25. Succinylornithine transaminase, EC 2.6.1.81
   2-Oxoglutarate + N2-Succinyl-L-ornithine → L-glutamate + N2-Succinyl-L-glutamate 5-semialdehyde  (cytosol)
   Genes: SEEM460_RS28960
   MetaNetX MNXR32423

26. Succinylglutamic semialdehyde dehydrogenase, EC 1.2.1.71
   H2O + NAD+ + N2-Succinyl-L-glutamate 5-semialdehyde → 2 H+ + NADH + N2-Succinyl-L-glutamate  (cytosol)
   Genes: SEEM460_RS28950
   MetaNetX MNXR4831

27. Succinylglutamate desuccinylase, EC 3.5.1.96
   H2O + N2-Succinyl-L-glutamate → L-glutamate + Succinate  (cytosol)
   Genes: (SEEM460_RS28940 or WP_000368447.1) or (SEEM460_RS28940 or WP_000368447.1)
   MetaNetX MNXR32394

28. Carbamate kinase, EC 2.7.2.2
   ATP + CO2 + Ammonium ⇌ ADP + Carbamoyl phosphate + 2 H+  (cytosol)
   Genes: WP_000428751.1 or SEEM460_RS40440
   MetaNetX MNXR81878

29. N-acetylornithine carbamoyltransferase, EC 2.1.3.9
   N(2)-acetyl-L-ornithine + Carbamoyl phosphate → N-Acetyl-L-citrulline + phosphate  (cytosol)
   Genes: WP_000087326.1 or SEEM460_RS42600 or WP_000593025.1 or WP_000098659.1 or SEEM460_RS36340
   MetaNetX MNXR8742

30. Creatinine iminohydrolase
   creatinine + H2O + H+ ⇌ N-Methylhydantoin + Ammonium  (cytosol)
   Genes: WP_001176283.1 or SEEM460_RS25720

31. Diamine oxidase
   1,5-Diaminopentane + H2O + O2 → 5-Aminopentanal + Hydrogen peroxide + Ammonium  (cytosol)
   Genes: WP_001094307.1

32. L-Erythro-4-Hydroxyglutamate:2-Oxoglutarate Aminotransferase, EC 2.6.1.1
   2-Oxoglutarate + erythro-4-hydroxy-L-glutamate(1-) → 4-hydroxy-2-oxoglutarate(2-) + L-glutamate  (cytosol)
   Genes: WP_000462653.1 or SEEM460_RS34970
   MetaNetX MNXR33771

33. 2-dehydro-3-deoxy-phosphogluconate aldolase, EC 4.1.2.14
   4-hydroxy-2-oxoglutarate(2-) ⇌ glyoxylate + Pyruvate  (cytosol)
   Genes: ((SEEM460_RS29175 or SEEM460_RS44435 or SEEM460_RS40540) and SEEM460_RS29175) or (SEEM460_RS29175 or SEEM460_RS44435 or SEEM460_RS40540)
   MetaNetX MNXR1487

34. gamma-glutamyl-gamma aminobutyric acid dehydrogenase, EC 1.2.1.-
   gamma-glutamyl-gamma-butyraldehyde + H2O + NADP+ ⇌ gamma-glutamyl-gamma aminobutyric acid + 2 H+ + NADPH  (cytosol)
   Genes: SEEM460_RS39715 or WP_000799940.1 or WP_001289142.1
   MetaNetX MNXR2598

35. Gamma-glutamyl-gamma aminobutyric acid dehydrogenase, NAD, EC 1.2.1.-
   gamma-glutamyl-gamma-butyraldehyde + H2O + NAD+ ⇌ gamma-glutamyl-gamma aminobutyric acid + 2 H+ + NADH  (cytosol)
   Genes: WP_000799940.1 or SEEM460_RS39715 or WP_001289142.1
   MetaNetX MNXR85589

36. S-Adenosyl-L-methionine:[myelin-basic-protein]-arginine N-omega methyltransferase
   S-Adenosyl-L-methionine + [Myeline basic protein] L-arginine ⇌ S-Adenosyl-L-homocysteine + H+ + [Myeline basic protein] N(omega)-methyl-L-arginine  (cytosol)
   Genes: WP_000095983.1

37. N-Methylputrescine Hydrolase
   H2O + N-methylputrescinium(2+) + O2 → 4-Methylaminobutanal + Hydrogen peroxide + Ammonium  (cytosol)
   Genes: WP_001094307.1

38. methylthioadenosine nucleosidase, EC 3.2.2.16
   5-Methylthioadenosine + H2O → 5-Methylthio-D-ribose + Adenine  (cytosol)
   Genes: SEEM460_RS43880 and SEEM460_RS43880
   MetaNetX MNXR3638

39. L-ProlineNADP+ 5-oxidoreductase, EC 1.5.1.2
   NADP+ + L-proline ⇌ 1-Pyrroline-5-carboxylate + 2 H+ + NADPH  (cytosol)
   Genes: WP_000412193.1 or SEEM460_RS30055
   MetaNetX MNXR7299

40. L-ProlineNAD+ 5-Oxidoreductase, EC 1.5.1.2, 1.5.99.8
   NAD+ + L-proline → 1-Pyrroline-5-carboxylate + 2 H+ + NADH  (cytosol)
   Genes: SEEM460_RS30055 or WP_000412193.1
   Rhea 14108; KEGG R01248; MetaNetX MNXR102303

41. Proline Dehydrogenase, EC 1.5.-.-, 1.5.99.8
   FAD + L-proline → 1-Pyrroline-5-carboxylate + FADH2 + H+  (cytosol)
   Genes: SEEM460_RS35310
   KEGG R10507; MetaNetX MNXR103187

42. Proline dehydrogenase (trans-4-Hydroxy-L-proline), EC 1.5.99.8
   trans-4-hydroxy-L-proline + FAD ⇌ L-1-Pyrroline-3-hydroxy-5-carboxylate + FADH2 + H+  (cytosol)
   Genes: SEEM460_RS35310
   MetaNetX MNXR85051

43. Glutathionylspermidine amidase, EC 3.5.1.78
   Glutathionylspermidine + H2O → Reduced glutathione + Spermidine  (cytosol)
   Genes: SEEM460_RS36045
   MetaNetX MNXR2822

44. Glutathionylspermidine synthetase, EC 6.3.1.8
   ATP + Reduced glutathione + Spermidine → ADP + Glutathionylspermidine + H+ + phosphate  (cytosol)
   Genes: WP_000442833.1 or SEEM460_RS36045
   MetaNetX MNXR2823

45. Spermidine acetyltransferase, EC 2.3.1.57
   Acetyl-CoA + Spermidine → N(1)-acetylspermidinium(2+) + CoA + H+  (cytosol)
   Genes: WP_000199997.1 or SEEM460_RS29220
   MetaNetX MNXR104491

46. Spermidine acetyltransferase (N8), EC 2.3.1.57, 2.6.1.29
   Acetyl-CoA + Spermidine → CoA + H+ + N(8)-acetylspermidinium(2+)  (cytosol)
   Genes: SEEM460_RS29220 or WP_000199997.1
   MetaNetX MNXR104492

Genes: SEEM460_RS29915, SEEM460_RS27940, WP_001180672.1, SEEM460_RS45220, WP_001068659.1, WP_000087326.1, SEEM460_RS42600, WP_000593025.1, WP_000098659.1, SEEM460_RS36340, 859198.4.4606_7.peg, SEEM460_RS43670, SEEM460_RS36330, WP_000105550.1, SEEM460_RS37730, SEEM460_RS37725, SEEM460_RS32150, SEEM460_RS42915, WP_000130179.1, SEEM460_RS42595, SEEM460_RS45190, WP_000410844.1, SEEM460_RS40435, SEEM460_RS41300, SEEM460_RS36325, WP_000978690.1, WP_001278580.1, SEEM460_RS26740, SEEM460_RS30740, WP_001263885.1, SEEM460_RS28955, WP_000428751.1, SEEM460_RS40440, WP_001176283.1, SEEM460_RS25720, WP_001094307.1, SEEM460_RS29175, SEEM460_RS44435, SEEM460_RS40540, WP_000462653.1, SEEM460_RS34970, 859198.4.1765.peg, SEEM460_RS39715, WP_000799940.1, WP_001289142.1, 859198.4.1766.peg, SEEM460_RS36045, WP_000442833.1, WP_000095983.1, SEEM460_RS43880, 859198.4.4605_17.peg, WP_000412193.1, SEEM460_RS30055, SEEM460_RS35310, SEEM460_RS45150, WP_000197213.1, SEEM460_RS41940, SEEM460_RS35645, WP_000581214.1, WP_000123953.1, SEEM460_RS28945, SEEM460_RS28940, WP_000368447.1, SEEM460_RS28950, SEEM460_RS28960, WP_000199997.1, SEEM460_RS29220

Subsystem: Arginine and proline metabolism